One subsystem of Lactobacillus fermentum IFO 3956 (Tjmoutinho/Lactobacillus), a genome-scale metabolic model of Limosilactobacillus fermentum IFO 3956: 15 reactions and 15 genes.
The model file names no subsystems; reactions are grouped by the subsystem or pathway that their identifiers have in BiGG, VMH, KEGG or MetaCyc, so a group may be only a fragment of its pathway.

- H2O + 5-Methylthioadenosine <=> Adenine + 5-Methylthio-D-ribose in the cytosol. Methylthioadenosine methylthioribohydrolase (EC 3.2.2.16, 3.2.2.9), encoded by 334390_._5_._peg_._632 and 334390_._5_._peg_._632.
- H2O + S-Adenosyl-homocysteine <=> Adenine + S-Ribosylhomocysteine in the cytosol. S-Adenosyl-L-homocysteine homocysteinylribohydrolase (EC 3.2.2.9), encoded by 334390_._5_._peg_._632 and 334390_._5_._peg_._632.
- Acetyl-CoA + L-Homoserine => CoA + O-Acetyl-L-homoserine in the cytosol. Acetyl-CoA:L-homoserine O-acetyltransferase (EC 2.3.1.31), encoded by 334390_._5_._peg_._787.
- H2S2O3 + O-Acetyl-L-homoserine + trdrd => Acetate + H+ + Sulfite + Homocysteine + trdox in the cytosol. O-acetyl-L-homoserine acetate-lyase (L-homocysteine forming), encoded by 334390_._5_._peg_._897.
- L-Cysteine + O-Acetyl-L-homoserine <=> Acetate + H+ + Cystathionine in the cytosol. O-Acetyl-L-homoserine succinate-lyase (adding cysteine) (EC 2.5.1.48), encoded by 334390_._5_._peg_._897.
- S-Adenosyl-L-methionine + Homocysteine <=> S-Adenosyl-homocysteine + L-Methionine + H+ in the cytosol. S-Adenosyl-L-methionine:L-homocysteine S-methyltransferase (EC 2.1.1.10), encoded by 334390_._5_._peg_._911.
- H2O + ATP + L-Methionine => Phosphate + PPi + S-Adenosyl-L-methionine + H+ in the cytosol. ATP:L-methionine S-adenosyltransferase (EC 2.5.1.6), encoded by 334390_._5_._peg_._1483.
- L-Glutamate + 4-methylthio 2-oxobutyrate <=> 2-Oxoglutarate + L-Methionine in the cytosol. 2-keto-4-methylthiobutyrate transamination (EC 2.6.1.5, 2.6.1.57), encoded by 334390_._5_._peg_._373.
- L-Methionine + Tetrahydrofolate => Homocysteine + 5-Methyltetrahydrofolate in the cytosol. 5-Methyltetrahydrofolate:L-homocysteine S-methyltransferase (EC 2.1.1.13), no gene assigned.
- H2S + O-Acetyl-L-homoserine => Acetate + Homocysteine in the cytosol. O-acetyl-L-homoserine:hydrogen sulfide S-(3-amino-3-carboxypropyl)transferase (EC 2.5.1.49, 4.2.99.10), encoded by 334390_._5_._peg_._897.
- NAD + 3-Mercaptolactate <=> NADH + H+ + Mercaptopyruvate in the cytosol. 3-Mercaptolactate:NAD+ oxidoreductase (EC 1.1.1.27), encoded by 334390_._5_._peg_._263 or 334390_._5_._peg_._381 or 334390_._5_._peg_._636 or 334390_._5_._peg_._888.
- Succinyl-CoA + L-Homoserine => CoA + O-Succinyl-L-homoserine in the cytosol. Succinyl-CoA:L-homoserine O-succinyltransferase (EC 2.3.1.46), encoded by 334390_._5_._peg_._378 or 334390_._5_._peg_._909.
- H2O + O-Succinyl-L-homoserine => NH3 + Succinate + H+ + 2-Oxobutyrate in the cytosol. O-Succinyl-L-homoserine succinate-lyase (deaminating; 2-oxobutanoate-forming) (EC 2.5.1.48, 4.3.1.-), encoded by 334390_._5_._peg_._897.
- H2S + O-Acetyl-L-serine => Acetate + L-Cysteine in the cytosol. O3-acetyl-L-serine:hydrogen-sulfide 2-amino-2-carboxyethyltransferase (EC 2.5.1.47, 2.5.1.65), encoded by 334390_._5_._peg_._379.
- H2O + L-Cysteine => NH3 + Pyruvate + H+ + H2S in the cytosol. L-Cysteine hydrogen-sulfide-lyase (deaminating; pyruvate-forming) (EC 4.1.99.1, 4.4.1.1, 4.4.1.28), encoded by 334390_._5_._peg_._1077 or 334390_._5_._peg_._896.

Subsystem: Cysteine and methionine metabolism